Cardiolipin Biosynthesis CL(11:0/i-12:0/i-13:0/14:0) (SMP0186962)

Organism: Homo sapiens
Category: Metabolite Pathway / Metabolic

Reactions among these elements
1. Dihydroxyacetone phosphate + NADH => Glycerol 3-phosphate + NAD; catalyst: Glycerol-3-phosphate dehydrogenase [NAD(+)], cytoplasmic (GPD1)

Proteins
Glycerol-3-phosphate dehydrogenase [NAD(+)], cytoplasmic (GPD1, P21695); 1-Acyl-sn-glycerol-3-phosphate acyltransferase epsilon (AGPAT5, Q9NUQ2); Phosphatidate cytidylyltransferase 2 (CDS2, O95674); CDP-diacylglycerol--glycerol-3-phosphate 3-phosphatidyltransferase, mitochondrial (PGS1, Q32NB8); Phosphatidylglycerophosphatase and protein-tyrosine phosphatase 1 (PTPMT1, Q8WUK0); Cardiolipin synthase (CRLS1, Q9UJA2); Glycerol-3-phosphate acyltransferase

Genes in the diagram
GPAM

Metabolites
Coenzyme A; Cytidine monophosphate; Cytidine triphosphate; Dihydroxyacetone phosphate; Glycerol 3-phosphate; Hydrogen Ion; Isododecanoyl-CoA; NAD; NADH; PG(16:0/16:0); Phosphate; Pyrophosphate; Undecanoyl-CoA; Water

Summary
Cardiolipin (CL) is an important component of the inner mitochondrial membrane where it constitutes about 20% of the total lipid composition. It is essential for the optimal function of numerous enzymes that are involved in mitochondrial energy metabolism (Wikipedia). Cardiolipin biosynthesis occurs mainly in the mitochondria, but there also exists an alternative synthesis route for CDP-diacylglycerol that takes place in the endoplasmic reticulum. This second route may supplement this pathway. All membrane-localized enzymes are coloured dark green in the image. First, dihydroxyacetone phosphate (or glycerone phosphate) from glycolysis is used by the cytosolic enzyme glycerol-3-phosphate dehydrogenase [NAD(+)] to synthesize sn-glycerol 3-phosphate. Second, the mitochondrial outer membrane enzyme glycerol-3-phosphate acyltransferase esterifies an acyl-group to the sn-1 position of sn-glycerol 3-phosphate to form 1-acyl-sn-glycerol 3-phosphate (lysophosphatidic acid or LPA). Third, the enzyme 1-acyl-sn-glycerol-3-phosphate acyltransferase converts LPA into phosphatidic acid (PA or 1,2-diacyl-sn-glycerol 3-phosphate) by esterifying an acyl-group to the sn-2 position of the glycerol backbone. PA is then transferred to the inner mitochondrial membrane to continue cardiolipin synthesis. Fourth, magnesium-dependent phosphatidate cytidylyltransferase catalyzes the conversion of PA into CDP-diacylglycerol. Fifth, CDP-diacylglycerol--glycerol-3-phosphate 3-phosphatidyltransferase synthesizes phosphatidylglycerophosphate (PGP). Sixth, phosphatidylglycerophosphatase and protein-tyrosine phosphatase dephosphorylates PGP to form phosphatidylglycerol (PG). Last, cardiolipin synthase catalyzes the synthesis of cardiolipin by transferring a phosphatidyl group from a second CDP-diacylglycerol to PG. It requires a divalent metal cation cofactor.

References
PMID 16678169, PMID 21173190, PMID 22409430, PMID 18238778, PMID 16460752, PMID 24549054, PMID 7772607, PMID 14702039, PMID 17974005